One subsystem of KBase model GCF_000092105.1, a genome-scale metabolic model of Planctopirus limnophila DSM 3776: 4 reactions and 4 genes.
The model file names no subsystems; reactions are grouped by the subsystem or pathway that their identifiers have in BiGG, VMH, KEGG or MetaCyc, so a group may be only a fragment of its pathway.

1. Glycolate oxidase
   Glycolate + Ubiquinone-8 <-> Glyoxalate + Ubiquinol-8  (cytosol)
   Genes: PLIM_RS18010 and PLIM_RS13795 and PLIM_RS23400

2. Glycolate oxidase
   Glycolate + Menaquinone 8 -> Glyoxalate + Menaquinol 8  (cytosol)
   Genes: PLIM_RS18010 and PLIM_RS13795 and PLIM_RS23400

3. Glycolate oxidase
   Glycolate + 2-Demethylmenaquinone 8 -> Glyoxalate + 2-Demethylmenaquinol 8  (cytosol)
   Genes: PLIM_RS18010 and PLIM_RS13795 and PLIM_RS23400

4. Amylomaltase (maltohexaose), EC 2.4.1.25
   Maltose + Maltohexaose <-> D-Glucose + Maltoheptaose  (cytosol)
   Genes: PLIM_RS07295

Genes: PLIM_RS18010, PLIM_RS13795, PLIM_RS23400, PLIM_RS07295

Subsystem: Alternate Carbon Metabolism